Fatty acid elongation in Actinomyces gerencseriae DSM 6844
Subsystem of 1120943.3 (emmamglass/ProbioticsAndWomensHealth), a genome-scale metabolic model of Actinomyces gerencseriae DSM 6844. It holds 7 reactions and 1 gene.
The model file names no subsystems; reactions are grouped by the subsystem or pathway that their identifiers have in BiGG, VMH, KEGG or MetaCyc, so a group may be only a fragment of its pathway.
Identifiers like dex:HWD60_13890 are KEGG genes, often of other species, which seem to stand in for this genome's matching genes.

- (S)-Hydroxyoctanoyl-CoA ⇌ (2E)-Octenoyl-CoA + H2O in the cytosol. Enoyl-Coa Hydratase (C8:0) (EC 4.2.1.17, 4.2.1.74), encoded by dex:HWD60_13890.
- (S)-Hydroxyhexanoyl-CoA ⇌ (2E)-Hexenoyl-CoA + H2O in the cytosol. Enoyl-Coa Hydratase (C6:0) (EC 4.2.1.-, 4.2.1.17, 4.2.1.74), encoded by dex:HWD60_13890.
- (S)-3-Hydroxytetradecanoyl-CoA ⇌ (2E)-Tetradecenoyl-CoA + H2O in the cytosol. Enoyl-Coa Hydratase (C14:0) (EC 4.2.1.17, 4.2.1.74), encoded by dex:HWD60_13890.
- (S)-3-Hydroxydodecanoyl-CoA ⇌ (2E)-Dodecenoyl-CoA + H2O in the cytosol. Enoyl-Coa Hydratase (C12:0) (EC 4.2.1.17, 4.2.1.74), encoded by dex:HWD60_13890.
- (S)-Hydroxydecanoyl-CoA ⇌ (2E)-Decenoyl-CoA + H2O in the cytosol. Enoyl-Coa Hydratase (C10:0) (EC 4.2.1.17, 4.2.1.74), encoded by dex:HWD60_13890.
- (S)-3-Hydroxyacyl-CoA ⇌ trans-2-Enoyl-CoA + H2O in the cytosol. (3S)-3-Hydroxyacyl-CoA hydro-lyase (EC 4.2.1.-, 4.2.1.134, 4.2.1.17), encoded by dex:HWD60_13890.
- (S)-3-Hydroxyhexadecanoyl-CoA ⇌ (2E)-Hexadecenoyl-CoA + H2O in the cytosol. Enoyl-Coa Hydratase (C16:0) (EC 4.2.1.17, 4.2.1.74), encoded by dex:HWD60_13890.